One subsystem of SRR9206068.asm1 (Gibbons-Lab/2021_microbiome_course_data), a genome-scale metabolic model of an organism or community that the file does not name: 11 reactions and 9 genes.
The model file names no subsystems; reactions are grouped by the subsystem or pathway that their identifiers have in BiGG, VMH, KEGG or MetaCyc, so a group may be only a fragment of its pathway.

- Agmatine + H2O -> N-Carbamoylputrescine + Ammonium in the cytosol. Agmatine deaminase (EC 3.5.3.12), encoded by k141_43_311.
- N-Carbamoylputrescine + 2 H2O + H+ -> Bicarbonate + Ammonium + Putrescine in the cytosol. N-carbamoylputrescine amidohydrolase, encoded by k141_43_312.
- Allantoin + H2O -> Allantoate + H+ in the cytosol. Allantoinase (EC 3.5.2.5), encoded by k141_15_205.
- L-Glutamate + H2O + NAD+ <-> 2-Oxoglutarate + 2 H+ + NADH + Ammonia in the cytosol. Glutamate dehydrogenase (NAD) (EC 1.4.1.2, 1.4.1.3, 1.4.1.4), encoded by k141_40_159.
- CO2 + 5,10-Methylenetetrahydrofolate + NADH + Ammonium -> Glycine + NAD+ + 5,6,7,8-Tetrahydrofolate in the cytosol. Glycine cleavage system, cytosol (EC 1.4.4.2, 1.8.1.4, 2.1.2.10), encoded by k141_22_68.
- H+ + NADH + 2 Nitric oxide -> H2O + Nitrous oxide + NAD+ in the cytosol. NADH:flavorubredoxin oxidoreductase (EC 1.7.1.14), encoded by k141_12_120.
- H+ + Nitrous oxide + NADH -> H2O + Nitrogen + NAD+ in the cytosol. Nitrous oxide reductase (nadh) (EC 1.7.99.6), encoded by k141_43_557.
- 5 H+ + 3 NADPH + Nitrite -> 2 H2O + 3 NADP+ + Ammonium in the cytosol. Nitrite Reductase (NADPH) (EC 1.7.1.4), encoded by k141_27_296.
- 2 H+ [periplasm] + Nitrite [periplasm] + 3 Ubiquinol-8 [cytosol] -> 2 H2O [periplasm] + Ammonium [periplasm] + 3 Ubiquinone-8 [cytosol]. Nitrite Reductase (Ubiquinole-8, periplasm), encoded by k141_27_431.
- 2 H+ [periplasm] + 3 Menaquinol 8 [cytosol] + Nitrite [periplasm] -> 2 H2O [periplasm] + 3 Menaquinone 8 [cytosol] + Ammonium [periplasm]. Nitrite Reductase (Menaquinole-8, periplasm), encoded by k141_27_431.
- H2O + 2 H+ + (-)-Ureidoglycolate -> CO2 + Glyoxylate + 2 Ammonium in the cytosol. Ureidoglycolate hydrolase (EC 3.5.1.116, 3.5.3.19), no gene assigned.

Genes: k141_43_311, k141_15_205, k141_43_312, k141_40_159, k141_22_68, k141_43_557, k141_12_120, k141_27_296, k141_27_431

Subsystem: Nitrogen metabolism